AGORA2 Lactobacillus paracasei UW1: Valine, leucine, and isoleucine metabolism
Organism: Lactobacillus paracasei UW1
28 reactions and 12 genes.
Reactions are grouped by the subsystem they have in other AGORA2 strains.

reaction | equation | compartment | EC | gene rule | PMID
(S)-2-methylbutanoyl-CoA:enzyme N6-(dihydrolipoyl)lysine S-(2-methylbutanoyl)transferase | 2-methylbutanoyl-CoA(4-) + dihydrolipoamide <=> S-(2-Methylbutanoyl)-dihydrolipoamide + Coenzyme A | cytoplasm | 2.3.1.168 | LCAUW1_RS06685 | -
3-methylbutanoyl-CoA:enzyme N6-(dihydrolipoyl)lysine | dihydrolipoamide + Isovaleryl-CoA <=> S-(2-Methylbutanoyl)-dihydrolipoamide + Coenzyme A | cytoplasm | 2.3.1.168 | LCAUW1_RS06685 | -
LPAMMBT2 | 2-Methyl-1-hydroxybutyl-TPP + lipoamide <=> S-(2-Methylbutanoyl)-dihydrolipoamide + Thiamine diphosphate | cytoplasm | 1.2.4.4 | LCAUW1_RS06675 and LCAUW1_RS06680 | -
Branched-chain alpha-keto acid dehydrogenase, E1 component, beta subunit (EC 1.2.4.4) | 3-methyl-2-oxobutanoate + proton + Thiamine diphosphate => 2-Methyl-1-hydroxypropyl-TPP + Carbon dioxide | cytoplasm | 1.2.4.4 | LCAUW1_RS06675 and LCAUW1_RS06680 | -
LPAMMPT | 2-Methyl-1-hydroxypropyl-TPP + lipoamide <=> S-(2-Methylpropanoyl)-dihydrolipoamide + Thiamine diphosphate | cytoplasm | 1.2.4.4 | LCAUW1_RS06680 and LCAUW1_RS06675 | -
2-methylpropanoyl-coa[c]:enzyme N6-(dihydrolipoyl)lysine | dihydrolipoamide + isobutyryl-CoA(4-) <=> S-(2-Methylpropanoyl)-dihydrolipoamide + Coenzyme A | cytoplasm | 2.3.1.168 | LCAUW1_RS06685 | -
3 methyl 2 oxopentanoate decarboxylase | 3-methyl-2-oxopentanoate + proton + Thiamine diphosphate => 2-Methyl-1-hydroxybutyl-TPP + Carbon dioxide | cytoplasm | 1.2.4.4 | LCAUW1_RS06675 and LCAUW1_RS06680 | -
4-methyl-2-oxopentanoate decarboxylase | 4-methyl-2-oxopentanoate + proton + Thiamine diphosphate => 3-Methyl-1-hydroxybutyl-TPP + Carbon dioxide | cytoplasm | 1.2.4.4 | LCAUW1_RS06680 and LCAUW1_RS06675 | -
LPAMMBT | 3-Methyl-1-hydroxybutyl-TPP + lipoamide <=> S-(3-Methylbutanoyl)-dihydrolipoamide + Thiamine diphosphate | cytoplasm | 1.2.4.4 | LCAUW1_RS06680 and LCAUW1_RS06675 | -
pyruvatethiamin diphosphate acetaldehydetransferase | proton + Pyruvate + Thiamine diphosphate => Carbon dioxide + Hydroxy ethyl Thiamin diphosphate | cytoplasm | 2.2.1.6 | LCAUW1_RS04835 or (LCAUW1_RS07335 and LCAUW1_RS07340) or WP_003599140.1 | -
Lipoamide synthase | S-Acetyldihydrolipoamide + Thiamine diphosphate => Hydroxy ethyl Thiamin diphosphate + lipoamide | cytoplasm | 1.2.4.1 | LCAUW1_RS07335 and LCAUW1_RS07340 | -
acetolactate synthase | proton + 2 Pyruvate => (S)-2-Acetolactate + Carbon dioxide | cytoplasm | 2.2.1.6 | WP_003599140.1 | -
ketol-acid reductoisomerase (2,3-dihydroxy-3-methylbutanoate) | (R)-2,3-Dihydroxy-3-methylbutanoate + Nicotinamide adenine dinucleotide phosphate <=> (S)-2-Acetolactate + proton + Nicotinamide adenine dinucleotide phosphate - reduced | cytoplasm | 1.1.1.86 | - | -
dihydroxy-acid dehydratase (2,3-dihydroxy-3-methylbutanoate) | (R)-2,3-Dihydroxy-3-methylbutanoate => 3-methyl-2-oxobutanoate + Water | cytoplasm | 4.2.1.9 | - | -
2-isopropylmalate synthase | 3-methyl-2-oxobutanoate + Acetyl-CoA + Water => 3-Carboxy-3-hydroxy-4-methylpentanoate + Coenzyme A + proton | cytoplasm | 4.1.3.12 | - | -
2-isopropylmalate hydratase | 2-Isopropylmaleate + Water <=> 3-Carboxy-3-hydroxy-4-methylpentanoate | cytoplasm | 4.2.1.33 | - | -
Valine Transaminase | 2-Oxoglutarate + L-valine <=> 3-methyl-2-oxobutanoate + L-glutamate | cytoplasm | 2.6.1.42, 2.6.1.6 | 1051660.3.2831_18.peg | -
Isoleucine Transaminase | 2-Oxoglutarate + L-isoleucine <=> 3-methyl-2-oxopentanoate + L-glutamate | cytoplasm | 2.6.1.42 | 1051660.3.2831_18.peg | -
Leucine Transaminase | 2-Oxoglutarate + L-leucine <=> 4-methyl-2-oxopentanoate + L-glutamate | cytoplasm | 2.6.1.42, 2.6.1.6, 2.6.1.67 | 1051660.3.2831_18.peg | -
3 hydroxyisobutyrate dehydrogenase | 3-hydroxy-2-methylpropanoate + Nicotinamide adenine dinucleotide => 2-methyl-3-oxopropanoate + proton + Nicotinamide adenine dinucleotide - reduced | cytoplasm | 1.1.1.31 | LCAUW1_RS00685 or LCAUW1_RS00685 | -
methylmalonate-semialdehyde dehydrogenase | 2-methyl-3-oxopropanoate + Coenzyme A + Nicotinamide adenine dinucleotide => Carbon dioxide + Nicotinamide adenine dinucleotide - reduced + Propanoyl-CoA | cytoplasm | 1.2.1.27 | LCAUW1_RS12070 | -
3-isopropylmalate dehydrogenase (EC 1.1.1.85) | 3-Carboxy-2-hydroxy-4-methylpentanoate + Nicotinamide adenine dinucleotide <=> 3-Carboxy-4-methyl-2-oxopentanoate + proton + Nicotinamide adenine dinucleotide - reduced | cytoplasm | 1.1.1.85 | - | -
2-Oxo-4-methyl-3-carboxypentanoate decarboxylation | 3-Carboxy-4-methyl-2-oxopentanoate + proton => 4-methyl-2-oxopentanoate + Carbon dioxide | cytoplasm | 1.1.1.85 | - | -
3-isopropylmalate dehydratase | 3-Carboxy-2-hydroxy-4-methylpentanoate <=> 2-Isopropylmaleate + Water | cytoplasm | 4.2.1.33 | - | -
ketol-acid reductoisomerase (2-Acetolactate) | (S)-2-Aceto-2-hydroxybutanoate + proton + Nicotinamide adenine dinucleotide phosphate - reduced <=> (R)-2,3-Dihydroxy-3-methylpentanoate + Nicotinamide adenine dinucleotide phosphate | cytoplasm | 1.1.1.86 | - | -
Dihydroxy-acid dehydratase (2,3-dihydroxy-3-methylpentanoate) | (R)-2,3-Dihydroxy-3-methylpentanoate => 3-methyl-2-oxopentanoate + Water | cytoplasm | 4.2.1.9 | - | -
2-Methylacetyl-CoA thiolase | 2-methylacetoacetyl-CoA(4-) + Coenzyme A => Acetyl-CoA + Propanoyl-CoA | cytoplasm | 2.3.1.16 | WP_003599074.1 or LCAUW1_RS05070 | -
methylmalonate-semialdehyde dehydrogenase (malonic semialdehyde) | Coenzyme A + 3-oxopropanoate + Nicotinamide adenine dinucleotide => Acetyl-CoA + Carbon dioxide + Nicotinamide adenine dinucleotide - reduced | cytoplasm | 1.2.1.27 | LCAUW1_RS12070 | -

Genes: LCAUW1_RS06685, LCAUW1_RS06675, LCAUW1_RS06680, WP_003599140.1, LCAUW1_RS04835, LCAUW1_RS07335, LCAUW1_RS07340, LCAUW1_RS00685, 1051660.3.2831_18.peg, WP_003599074.1, LCAUW1_RS05070, LCAUW1_RS12070